model_PCC7942_SER_SOLARIS (yazid-hoblos/SOLARIS): Folate Metabolism
Organism: an organism or community that the file does not name
6 reactions and 7 genes.
The model file names no subsystems; reactions are grouped by the subsystem or pathway that their identifiers have in BiGG, VMH, KEGG or MetaCyc, so a group may be only a fragment of its pathway.

1. 2-amino-4-hydroxy-6-hydroxymethyldihydropteridine diphosphokinase
   2 Amino 4 hydroxy 6 hydroxymethyl 7 8 dihydropteridine + ATP ⇌ 2 Amino 4 hydroxy 6 hydroxymethyl 7 8 dihydropteridine diphosphate + AMP + H+  (cytosol)
   Genes: SYNPCC7942_RS11545
   MetaNetX MNXR138523

2. Dihydropteroate synthase, EC 2.5.1.15
   2 Amino 4 hydroxy 6 hydroxymethyl 7 8 dihydropteridine diphosphate + 4-Aminobenzoate → Dihydropteroate + Diphosphate  (cytosol)
   Genes: SYNPCC7942_RS11705
   MetaNetX MNXR143108

3. Glycine Cleavage System, EC 1.4.4.2, 1.8.1.4, 2.1.2.10
   Glycine + NAD+ + 5,6,7,8-Tetrahydrofolate → CO2 + 5,10-Methylenetetrahydrofolate + NADH + Ammonium  (cytosol)
   Genes: SYNPCC7942_RS10380 and SYNPCC7942_RS10385 and SYNPCC7942_RS11730
   Rhea 27760, 27759; KEGG R01221; MetaNetX MNXR100330

4. Methylenetetrahydrofolate dehydrogenase (NADP), EC 1.5.1.5
   5,10-Methylenetetrahydrofolate + NADP+ ⇌ 5,10-Methenyltetrahydrofolate + NADPH  (cytosol)
   Genes: SYNPCC7942_RS04030
   Rhea 22814, 22813; KEGG R01220; MetaNetX MNXR101749

5. Methenyltetrahydrofolate cyclohydrolase, EC 3.5.4.9, 1.5.1.15
   H2O + 5,10-Methenyltetrahydrofolate ⇌ 10-Formyltetrahydrofolate + H+  (cytosol)
   Genes: SYNPCC7942_RS04030
   Rhea 23701, 23700; KEGG R01655; MetaNetX MNXR101748

6. Formyltetrahydrofolate deformylase, EC 3.5.1.10
   10-Formyltetrahydrofolate + H2O → Formate + H+ + 5,6,7,8-Tetrahydrofolate  (cytosol)
   Genes: SYNPCC7942_RS05175
   Rhea 19833, 19835; KEGG R00944; MetaNetX MNXR99669